A KEGG organism pathway
Organism: Thalassomonas viridans (Prokaryotes > Bacteria > other Gammaproteobacteria > Thalassomonas) (part 1 of 9)
Derived from the reference map by orthology, which does not show that the pathway is active here.

[Reaction sequence 1]
Step 1: Acetyl-[acyl-carrier protein] + Malonyl-[acyl-carrier protein] <=> Acetoacetyl-[acp]. Acetyl-[acyl-carrier protein] + Malonyl-[acyl-carrier protein] <=> Acetoacetyl-[acp] + CO2 + Acyl-carrier protein (R04355, EC 2.3.1.179, 2.3.1.41). Catalysed by 3-oxoacyl-[acyl-carrier-protein] synthase I: fabB (SG34_019640), SG34_033810; 3-oxoacyl-[acyl-carrier-protein] synthase II: fabF (SG34_012475).
Step 2: Acetoacetyl-[acp] <=> (3R)-3-Hydroxybutanoyl-[acyl-carrier protein]. (3R)-3-Hydroxybutanoyl-[acyl-carrier protein] + NADP+ <=> Acetoacetyl-[acp] + NADPH + H+ (R04533, EC 1.1.1.100). Catalysed by 3-oxoacyl-[acyl-carrier protein] reductase: SG34_008090, SG34_011715, fabG (SG34_012465).
Step 3: (3R)-3-Hydroxybutanoyl-[acyl-carrier protein] <=> But-2-enoyl-[acyl-carrier protein]. (3R)-3-Hydroxybutanoyl-[acyl-carrier protein] <=> But-2-enoyl-[acyl-carrier protein] + H2O (R04428, EC 4.2.1.59). Catalysed by 3-hydroxyacyl-[acyl-carrier protein] dehydratase / trans-2-decenoyl-[acyl-carrier protein] isomerase: fabA (SG34_013260); 3-hydroxyacyl-[acyl-carrier-protein] dehydratase: fabZ (SG34_008595).
Step 4: But-2-enoyl-[acyl-carrier protein] <=> Butyryl-[acp]. Butyryl-[acp] + NAD+ <=> But-2-enoyl-[acyl-carrier protein] + NADH + H+ (R04429, EC 1.3.1.9). Catalysed by enoyl-[acyl-carrier protein] reductase / trans-2-enoyl-CoA reductase (NAD+): SG34_024435.
Step 5: Butyryl-[acp] + Malonyl-[acyl-carrier protein] <=> 3-Oxohexanoyl-[acp]. Butyryl-[acp] + Malonyl-[acyl-carrier protein] <=> 3-Oxohexanoyl-[acp] + CO2 + Acyl-carrier protein (R04952, EC 2.3.1.179, 2.3.1.41). Catalysed by 3-oxoacyl-[acyl-carrier-protein] synthase I: fabB, SG34_033810; 3-oxoacyl-[acyl-carrier-protein] synthase II: fabF.
Step 6: 3-Oxohexanoyl-[acp] <=> (3R)-3-Hydroxyhexanoyl-[acyl-carrier protein]. (3R)-3-Hydroxyhexanoyl-[acyl-carrier protein] + NADP+ <=> 3-Oxohexanoyl-[acp] + NADPH + H+ (R04953, EC 1.1.1.100). Catalysed by 3-oxoacyl-[acyl-carrier protein] reductase: SG34_008090, SG34_011715, fabG.
Step 7: (3R)-3-Hydroxyhexanoyl-[acyl-carrier protein] <=> trans-Hex-2-enoyl-[acp]. (3R)-3-Hydroxyhexanoyl-[acyl-carrier protein] <=> trans-Hex-2-enoyl-[acp] + H2O (R04954, EC 4.2.1.59). Catalysed by 3-hydroxyacyl-[acyl-carrier protein] dehydratase / trans-2-decenoyl-[acyl-carrier protein] isomerase: fabA; 3-hydroxyacyl-[acyl-carrier-protein] dehydratase: fabZ.
Step 8: trans-Hex-2-enoyl-[acp] <=> Hexanoyl-[acp]. Hexanoyl-[acp] + NAD+ <=> trans-Hex-2-enoyl-[acp] + NADH + H+ (R04955, EC 1.3.1.9). Catalysed by enoyl-[acyl-carrier protein] reductase / trans-2-enoyl-CoA reductase (NAD+): SG34_024435.
Step 9: Hexanoyl-[acp] + Malonyl-[acyl-carrier protein] <=> 3-Oxooctanoyl-[acp]. Hexanoyl-[acp] + Malonyl-[acyl-carrier protein] <=> 3-Oxooctanoyl-[acp] + CO2 + Acyl-carrier protein (R04957, EC 2.3.1.179, 2.3.1.41). Catalysed by 3-oxoacyl-[acyl-carrier-protein] synthase I: fabB, SG34_033810; 3-oxoacyl-[acyl-carrier-protein] synthase II: fabF.
Step 10: 3-Oxooctanoyl-[acp] <=> (3R)-3-Hydroxyoctanoyl-[acyl-carrier protein]. (3R)-3-Hydroxyoctanoyl-[acyl-carrier protein] + NADP+ <=> 3-Oxooctanoyl-[acp] + NADPH + H+ (R04536, EC 1.1.1.100). Catalysed by 3-oxoacyl-[acyl-carrier protein] reductase: SG34_008090, SG34_011715, fabG.
Step 11: (3R)-3-Hydroxyoctanoyl-[acyl-carrier protein] <=> trans-Oct-2-enoyl-[acp]. (3R)-3-Hydroxyoctanoyl-[acyl-carrier protein] <=> trans-Oct-2-enoyl-[acp] + H2O (R04537, EC 4.2.1.59). Catalysed by 3-hydroxyacyl-[acyl-carrier protein] dehydratase / trans-2-decenoyl-[acyl-carrier protein] isomerase: fabA; 3-hydroxyacyl-[acyl-carrier-protein] dehydratase: fabZ.
Step 12: trans-Oct-2-enoyl-[acp] <=> Octanoyl-[acp]. Octanoyl-[acp] + NAD+ <=> trans-Oct-2-enoyl-[acp] + NADH + H+ (R04958, EC 1.3.1.9). Catalysed by enoyl-[acyl-carrier protein] reductase / trans-2-enoyl-CoA reductase (NAD+): SG34_024435.
Step 13: Octanoyl-[acp] + Malonyl-[acyl-carrier protein] <=> 3-Oxodecanoyl-[acp]. Octanoyl-[acp] + Malonyl-[acyl-carrier protein] <=> 3-Oxodecanoyl-[acp] + CO2 + Acyl-carrier protein (R04960, EC 2.3.1.179, 2.3.1.41). Catalysed by 3-oxoacyl-[acyl-carrier-protein] synthase I: fabB, SG34_033810; 3-oxoacyl-[acyl-carrier-protein] synthase II: fabF.
Step 14: 3-Oxodecanoyl-[acp] <=> (3R)-3-Hydroxydecanoyl-[acyl-carrier protein]. (3R)-3-Hydroxydecanoyl-[acyl-carrier protein] + NADP+ <=> 3-Oxodecanoyl-[acp] + NADPH (R04534, EC 1.1.1.100). Catalysed by 3-oxoacyl-[acyl-carrier protein] reductase: SG34_008090, SG34_011715, fabG.
Step 15: (3R)-3-Hydroxydecanoyl-[acyl-carrier protein] <=> trans-Dec-2-enoyl-[acp]. (3R)-3-Hydroxydecanoyl-[acyl-carrier protein] <=> trans-Dec-2-enoyl-[acp] + H2O (R04535, EC 4.2.1.59). Catalysed by 3-hydroxyacyl-[acyl-carrier protein] dehydratase / trans-2-decenoyl-[acyl-carrier protein] isomerase: fabA; 3-hydroxyacyl-[acyl-carrier-protein] dehydratase: fabZ.
Step 16: trans-Dec-2-enoyl-[acp] <=> Decanoyl-[acp]. Decanoyl-[acp] + NAD+ <=> trans-Dec-2-enoyl-[acp] + NADH + H+ (R04961, EC 1.3.1.9). Catalysed by enoyl-[acyl-carrier protein] reductase / trans-2-enoyl-CoA reductase (NAD+): SG34_024435.
Step 17: Decanoyl-[acp] + Malonyl-[acyl-carrier protein] <=> 3-Oxododecanoyl-[acp]. Decanoyl-[acp] + Malonyl-[acyl-carrier protein] <=> 3-Oxododecanoyl-[acp] + CO2 + Acyl-carrier protein (R04963, EC 2.3.1.179, 2.3.1.41). Catalysed by 3-oxoacyl-[acyl-carrier-protein] synthase I: fabB, SG34_033810; 3-oxoacyl-[acyl-carrier-protein] synthase II: fabF.
Step 18: 3-Oxododecanoyl-[acp] <=> (3R)-3-Hydroxydodecanoyl-[acyl-carrier protein]. (3R)-3-Hydroxydodecanoyl-[acyl-carrier protein] + NADP+ <=> 3-Oxododecanoyl-[acp] + NADPH + H+ (R04964, EC 1.1.1.100). Catalysed by 3-oxoacyl-[acyl-carrier protein] reductase: SG34_008090, SG34_011715, fabG.
Step 19: (3R)-3-Hydroxydodecanoyl-[acyl-carrier protein] <=> trans-Dodec-2-enoyl-[acp]. (3R)-3-Hydroxydodecanoyl-[acyl-carrier protein] <=> trans-Dodec-2-enoyl-[acp] + H2O (R04965, EC 4.2.1.59). Catalysed by 3-hydroxyacyl-[acyl-carrier protein] dehydratase / trans-2-decenoyl-[acyl-carrier protein] isomerase: fabA; 3-hydroxyacyl-[acyl-carrier-protein] dehydratase: fabZ.
Step 20: trans-Dodec-2-enoyl-[acp] <=> Dodecanoyl-[acyl-carrier protein]. Dodecanoyl-[acyl-carrier protein] + NAD+ <=> trans-Dodec-2-enoyl-[acp] + NADH + H+ (R04724, EC 1.3.1.9). Catalysed by enoyl-[acyl-carrier protein] reductase / trans-2-enoyl-CoA reductase (NAD+): SG34_024435.
Step 21: Dodecanoyl-[acyl-carrier protein] + Malonyl-[acyl-carrier protein] <=> 3-Oxotetradecanoyl-[acp]. Dodecanoyl-[acyl-carrier protein] + Malonyl-[acyl-carrier protein] <=> 3-Oxotetradecanoyl-[acp] + CO2 + Acyl-carrier protein (R04726, EC 2.3.1.179, 2.3.1.41). Catalysed by 3-oxoacyl-[acyl-carrier-protein] synthase I: fabB, SG34_033810; 3-oxoacyl-[acyl-carrier-protein] synthase II: fabF.
Step 22: 3-Oxotetradecanoyl-[acp] <=> (3R)-3-Hydroxytetradecanoyl-[acyl-carrier protein]. (3R)-3-Hydroxytetradecanoyl-[acyl-carrier protein] + NADP+ <=> 3-Oxotetradecanoyl-[acp] + NADPH + H+ (R04566, EC 1.1.1.100). Catalysed by 3-oxoacyl-[acyl-carrier protein] reductase: SG34_008090, SG34_011715, fabG.
Step 23: (3R)-3-Hydroxytetradecanoyl-[acyl-carrier protein] <=> trans-Tetradec-2-enoyl-[acp]. (3R)-3-Hydroxytetradecanoyl-[acyl-carrier protein] <=> trans-Tetradec-2-enoyl-[acp] + H2O (R04568, EC 4.2.1.59). Catalysed by 3-hydroxyacyl-[acyl-carrier protein] dehydratase / trans-2-decenoyl-[acyl-carrier protein] isomerase: fabA; 3-hydroxyacyl-[acyl-carrier-protein] dehydratase: fabZ.
Step 24: trans-Tetradec-2-enoyl-[acp] <=> Tetradecanoyl-[acp]. Tetradecanoyl-[acp] + NAD+ <=> trans-Tetradec-2-enoyl-[acp] + NADH + H+ (R04966, EC 1.3.1.9). Catalysed by enoyl-[acyl-carrier protein] reductase / trans-2-enoyl-CoA reductase (NAD+): SG34_024435.
Step 25: Tetradecanoyl-[acp] + Malonyl-[acyl-carrier protein] <=> 3-Oxohexadecanoyl-[acp]. Tetradecanoyl-[acp] + Malonyl-[acyl-carrier protein] <=> 3-Oxohexadecanoyl-[acp] + CO2 + Acyl-carrier protein (R04968, EC 2.3.1.179, 2.3.1.41). Catalysed by 3-oxoacyl-[acyl-carrier-protein] synthase I: fabB, SG34_033810; 3-oxoacyl-[acyl-carrier-protein] synthase II: fabF.
Step 26: 3-Oxohexadecanoyl-[acp] <=> (3R)-3-Hydroxypalmitoyl-[acyl-carrier protein]. (3R)-3-Hydroxypalmitoyl-[acyl-carrier protein] + NADP+ <=> 3-Oxohexadecanoyl-[acp] + NADPH + H+ (R04543, EC 1.1.1.100). Catalysed by 3-oxoacyl-[acyl-carrier protein] reductase: SG34_008090, SG34_011715, fabG.
Step 27: (3R)-3-Hydroxypalmitoyl-[acyl-carrier protein] <=> trans-Hexadec-2-enoyl-[acp]. (3R)-3-Hydroxypalmitoyl-[acyl-carrier protein] <=> trans-Hexadec-2-enoyl-[acp] + H2O (R04544, EC 4.2.1.59). Catalysed by 3-hydroxyacyl-[acyl-carrier protein] dehydratase / trans-2-decenoyl-[acyl-carrier protein] isomerase: fabA; 3-hydroxyacyl-[acyl-carrier-protein] dehydratase: fabZ.
Step 28: trans-Hexadec-2-enoyl-[acp] <=> Hexadecanoyl-[acp]. Hexadecanoyl-[acp] + NAD+ <=> trans-Hexadec-2-enoyl-[acp] + NADH + H+ (R04969, EC 1.3.1.9). Catalysed by enoyl-[acyl-carrier protein] reductase / trans-2-enoyl-CoA reductase (NAD+): SG34_024435.

[Reaction sequence 2 (genes listed for only part of it)]
Step 1: Palmitoyl-CoA <=> trans-Hexadec-2-enoyl-CoA. Palmitoyl-CoA + FAD <=> trans-Hexadec-2-enoyl-CoA + FADH2 (R01279, EC 1.3.8.7, 1.3.8.8, 1.3.99.-). Catalysed by acyl-CoA dehydrogenase: SG34_003860, SG34_012070, SG34_030520; long-chain-acyl-CoA dehydrogenase: SG34_020080; acyl-CoA dehydrogenase: SG34_010925.
Step 2: trans-Hexadec-2-enoyl-CoA <=> (S)-3-Hydroxyhexadecanoyl-CoA. (S)-3-Hydroxyhexadecanoyl-CoA <=> trans-Hexadec-2-enoyl-CoA + H2O (R04738, EC 4.2.1.17). Catalysed by 3-hydroxyacyl-CoA dehydrogenase / enoyl-CoA hydratase / 3-hydroxybutyryl-CoA epimerase: SG34_020085, fadJ (SG34_021385); 3-hydroxyacyl-CoA dehydrogenase / enoyl-CoA hydratase / 3-hydroxybutyryl-CoA epimerase / enoyl-CoA isomerase: fadB (SG34_025200).
Step 3: (S)-3-Hydroxyhexadecanoyl-CoA <=> 3-Oxopalmitoyl-CoA. (S)-3-Hydroxyhexadecanoyl-CoA + NAD+ <=> 3-Oxopalmitoyl-CoA + NADH + H+ (R04737, EC 1.1.1.35). Catalysed by 3-hydroxyacyl-CoA dehydrogenase / enoyl-CoA hydratase / 3-hydroxybutyryl-CoA epimerase: SG34_020085, fadJ; 3-hydroxyacyl-CoA dehydrogenase / enoyl-CoA hydratase / 3-hydroxybutyryl-CoA epimerase / enoyl-CoA isomerase: fadB.
Step 4: 3-Oxopalmitoyl-CoA <=> Tetradecanoyl-CoA + Acetyl-CoA. Tetradecanoyl-CoA + Acetyl-CoA <=> CoA + 3-Oxopalmitoyl-CoA (R03991, EC 2.3.1.16). Catalysed by acetyl-CoA acyltransferase: fadI (SG34_021390), fadA (SG34_025195).
Step 5: Tetradecanoyl-CoA <=> trans-Tetradec-2-enoyl-CoA. Tetradecanoyl-CoA + FAD <=> trans-Tetradec-2-enoyl-CoA + FADH2 (R03990, EC 1.3.8.7, 1.3.8.8, 1.3.99.-). Catalysed by acyl-CoA dehydrogenase: SG34_003860, SG34_012070, SG34_030520; long-chain-acyl-CoA dehydrogenase: SG34_020080; acyl-CoA dehydrogenase: SG34_010925.
Step 6: trans-Tetradec-2-enoyl-CoA <=> (S)-3-Hydroxytetradecanoyl-CoA. (S)-3-Hydroxytetradecanoyl-CoA <=> trans-Tetradec-2-enoyl-CoA + H2O (R04740, EC 4.2.1.17). Catalysed by 3-hydroxyacyl-CoA dehydrogenase / enoyl-CoA hydratase / 3-hydroxybutyryl-CoA epimerase: SG34_020085, fadJ; 3-hydroxyacyl-CoA dehydrogenase / enoyl-CoA hydratase / 3-hydroxybutyryl-CoA epimerase / enoyl-CoA isomerase: fadB.
Step 7: (S)-3-Hydroxytetradecanoyl-CoA <=> 3-Oxotetradecanoyl-CoA. (S)-3-Hydroxytetradecanoyl-CoA + NAD+ <=> 3-Oxotetradecanoyl-CoA + NADH (R04739, EC 1.1.1.35). Catalysed by 3-hydroxyacyl-CoA dehydrogenase / enoyl-CoA hydratase / 3-hydroxybutyryl-CoA epimerase: SG34_020085, fadJ; 3-hydroxyacyl-CoA dehydrogenase / enoyl-CoA hydratase / 3-hydroxybutyryl-CoA epimerase / enoyl-CoA isomerase: fadB.
Step 8: 3-Oxotetradecanoyl-CoA <=> Lauroyl-CoA + Acetyl-CoA. Lauroyl-CoA + Acetyl-CoA <=> CoA + 3-Oxotetradecanoyl-CoA (R03858, EC 2.3.1.16). Catalysed by acetyl-CoA acyltransferase: fadI, fadA.
Step 9: Lauroyl-CoA <=> 2-trans-Dodecenoyl-CoA. Lauroyl-CoA + FAD <=> 2-trans-Dodecenoyl-CoA + FADH2 (R03857, EC 1.3.8.7, 1.3.8.8, 1.3.99.-). Catalysed by acyl-CoA dehydrogenase: SG34_003860, SG34_012070, SG34_030520; long-chain-acyl-CoA dehydrogenase: SG34_020080; acyl-CoA dehydrogenase: SG34_010925.
Step 10: 2-trans-Dodecenoyl-CoA <=> (S)-3-Hydroxydodecanoyl-CoA. (S)-3-Hydroxydodecanoyl-CoA <=> 2-trans-Dodecenoyl-CoA + H2O (R04170, EC 4.2.1.17). Catalysed by 3-hydroxyacyl-CoA dehydrogenase / enoyl-CoA hydratase / 3-hydroxybutyryl-CoA epimerase: SG34_020085, fadJ; 3-hydroxyacyl-CoA dehydrogenase / enoyl-CoA hydratase / 3-hydroxybutyryl-CoA epimerase / enoyl-CoA isomerase: fadB.
Step 11: (S)-3-Hydroxydodecanoyl-CoA <=> 3-Oxododecanoyl-CoA. (S)-3-Hydroxydodecanoyl-CoA + NAD+ <=> 3-Oxododecanoyl-CoA + NADH + H+ (R04741, EC 1.1.1.35). Catalysed by 3-hydroxyacyl-CoA dehydrogenase / enoyl-CoA hydratase / 3-hydroxybutyryl-CoA epimerase: SG34_020085, fadJ; 3-hydroxyacyl-CoA dehydrogenase / enoyl-CoA hydratase / 3-hydroxybutyryl-CoA epimerase / enoyl-CoA isomerase: fadB.
Step 12: 3-Oxododecanoyl-CoA <=> Decanoyl-CoA + Acetyl-CoA. Decanoyl-CoA + Acetyl-CoA <=> CoA + 3-Oxododecanoyl-CoA (R04742, EC 2.3.1.16). Catalysed by acetyl-CoA acyltransferase: fadI, fadA.
Step 13: Decanoyl-CoA <=> trans-Dec-2-enoyl-CoA. Decanoyl-CoA + FAD <=> trans-Dec-2-enoyl-CoA + FADH2 (R04754, EC 1.3.8.7, 1.3.8.8, 1.3.99.-). Catalysed by acyl-CoA dehydrogenase: SG34_003860, SG34_012070, SG34_030520; long-chain-acyl-CoA dehydrogenase: SG34_020080; acyl-CoA dehydrogenase: SG34_010925.
Step 14: trans-Dec-2-enoyl-CoA <=> (S)-Hydroxydecanoyl-CoA. (S)-Hydroxydecanoyl-CoA <=> trans-Dec-2-enoyl-CoA + H2O (R04744, EC 4.2.1.17). Catalysed by 3-hydroxyacyl-CoA dehydrogenase / enoyl-CoA hydratase / 3-hydroxybutyryl-CoA epimerase: SG34_020085, fadJ; 3-hydroxyacyl-CoA dehydrogenase / enoyl-CoA hydratase / 3-hydroxybutyryl-CoA epimerase / enoyl-CoA isomerase: fadB.
Step 15: (S)-Hydroxydecanoyl-CoA <=> 3-Oxodecanoyl-CoA. Reaction R04743. No gene is listed for this step.
Step 16: 3-Oxodecanoyl-CoA <=> Octanoyl-CoA + Acetyl-CoA. Octanoyl-CoA + Acetyl-CoA <=> CoA + 3-Oxodecanoyl-CoA (R03778, EC 2.3.1.16). Catalysed by acetyl-CoA acyltransferase: fadI, fadA.
Step 17: Octanoyl-CoA <=> trans-Oct-2-enoyl-CoA. Octanoyl-CoA + FAD <=> trans-Oct-2-enoyl-CoA + FADH2 (R03777, EC 1.3.8.7, 1.3.8.8, 1.3.99.-). Catalysed by acyl-CoA dehydrogenase: SG34_003860, SG34_012070, SG34_030520; long-chain-acyl-CoA dehydrogenase: SG34_020080; acyl-CoA dehydrogenase: SG34_010925.
Step 18: trans-Oct-2-enoyl-CoA <=> (S)-3-Hydroxyoctanoyl-CoA. (S)-3-Hydroxyoctanoyl-CoA <=> trans-Oct-2-enoyl-CoA + H2O (R04746, EC 4.2.1.17). Catalysed by 3-hydroxyacyl-CoA dehydrogenase / enoyl-CoA hydratase / 3-hydroxybutyryl-CoA epimerase: SG34_020085, fadJ; 3-hydroxyacyl-CoA dehydrogenase / enoyl-CoA hydratase / 3-hydroxybutyryl-CoA epimerase / enoyl-CoA isomerase: fadB.
Step 19: (S)-3-Hydroxyoctanoyl-CoA <=> 3-Oxooctanoyl-CoA. (S)-3-Hydroxyoctanoyl-CoA + NAD+ <=> 3-Oxooctanoyl-CoA + NADH + H+ (R04745, EC 1.1.1.35). Catalysed by 3-hydroxyacyl-CoA dehydrogenase / enoyl-CoA hydratase / 3-hydroxybutyryl-CoA epimerase: SG34_020085, fadJ; 3-hydroxyacyl-CoA dehydrogenase / enoyl-CoA hydratase / 3-hydroxybutyryl-CoA epimerase / enoyl-CoA isomerase: fadB.
Step 20: 3-Oxooctanoyl-CoA <=> Hexanoyl-CoA + Acetyl-CoA. Hexanoyl-CoA + Acetyl-CoA <=> CoA + 3-Oxooctanoyl-CoA (R04747, EC 2.3.1.16). Catalysed by acetyl-CoA acyltransferase: fadI, fadA.
Step 21: Hexanoyl-CoA <=> trans-Hex-2-enoyl-CoA. Hexanoyl-CoA + FAD <=> trans-Hex-2-enoyl-CoA + FADH2 (R04751, EC 1.3.8.1, 1.3.8.7, 1.3.8.8, 1.3.99.-). Catalysed by butyryl-CoA dehydrogenase: SG34_004530; acyl-CoA dehydrogenase: SG34_003860, SG34_012070, SG34_030520; long-chain-acyl-CoA dehydrogenase: SG34_020080; acyl-CoA dehydrogenase: SG34_010925.
Step 22: trans-Hex-2-enoyl-CoA <=> (S)-Hydroxyhexanoyl-CoA. (S)-Hydroxyhexanoyl-CoA <=> trans-Hex-2-enoyl-CoA + H2O (R04749, EC 4.2.1.17). Catalysed by 3-hydroxyacyl-CoA dehydrogenase / enoyl-CoA hydratase / 3-hydroxybutyryl-CoA epimerase: SG34_020085, fadJ; 3-hydroxyacyl-CoA dehydrogenase / enoyl-CoA hydratase / 3-hydroxybutyryl-CoA epimerase / enoyl-CoA isomerase: fadB.
Step 23: (S)-Hydroxyhexanoyl-CoA <=> 3-Oxohexanoyl-CoA. (S)-Hydroxyhexanoyl-CoA + NAD+ <=> 3-Oxohexanoyl-CoA + NADH + H+ (R04748, EC 1.1.1.35). Catalysed by 3-hydroxyacyl-CoA dehydrogenase / enoyl-CoA hydratase / 3-hydroxybutyryl-CoA epimerase: SG34_020085, fadJ; 3-hydroxyacyl-CoA dehydrogenase / enoyl-CoA hydratase / 3-hydroxybutyryl-CoA epimerase / enoyl-CoA isomerase: fadB.
Step 24: 3-Oxohexanoyl-CoA <=> Butanoyl-CoA + Acetyl-CoA. Acetyl-CoA + Butanoyl-CoA <=> CoA + 3-Oxohexanoyl-CoA (R01177, EC 2.3.1.16, 2.3.1.9). Catalysed by acetyl-CoA C-acetyltransferase: SG34_011690, SG34_020090; acetyl-CoA acyltransferase: fadI, fadA.
Step 25: Butanoyl-CoA <=> Crotonoyl-CoA. Butanoyl-CoA + FAD <=> FADH2 + Crotonoyl-CoA (R01175, EC 1.3.8.1, 1.3.8.7, 1.3.99.-). Catalysed by butyryl-CoA dehydrogenase: SG34_004530; acyl-CoA dehydrogenase: SG34_003860, SG34_012070, SG34_030520; acyl-CoA dehydrogenase: SG34_010925.
Step 26: Crotonoyl-CoA <=> (S)-3-Hydroxybutanoyl-CoA. (S)-3-Hydroxybutanoyl-CoA <=> Crotonoyl-CoA + H2O (R03026, EC 4.2.1.17). Catalysed by 3-hydroxyacyl-CoA dehydrogenase / enoyl-CoA hydratase / 3-hydroxybutyryl-CoA epimerase: SG34_020085, fadJ; 3-hydroxyacyl-CoA dehydrogenase / enoyl-CoA hydratase / 3-hydroxybutyryl-CoA epimerase / enoyl-CoA isomerase: fadB.
Step 27: (S)-3-Hydroxybutanoyl-CoA <=> Acetoacetyl-CoA. (S)-3-Hydroxybutanoyl-CoA + NAD+ <=> Acetoacetyl-CoA + NADH + H+ (R01975, EC 1.1.1.35). Catalysed by 3-hydroxyacyl-CoA dehydrogenase / enoyl-CoA hydratase / 3-hydroxybutyryl-CoA epimerase: SG34_020085, fadJ; 3-hydroxyacyl-CoA dehydrogenase / enoyl-CoA hydratase / 3-hydroxybutyryl-CoA epimerase / enoyl-CoA isomerase: fadB.
Step 28: Acetoacetyl-CoA <=> Acetyl-CoA. 2 Acetyl-CoA <=> CoA + Acetoacetyl-CoA (R00238, EC 2.3.1.16, 2.3.1.9). Catalysed by acetyl-CoA C-acetyltransferase: SG34_011690, SG34_020090; acetyl-CoA acyltransferase: fadI, fadA.

[Reaction sequence 3]
Step 1: Acetyl-CoA + Oxaloacetate <=> Citrate. Citrate + CoA <=> Acetyl-CoA + H2O + Oxaloacetate (R00351, EC 2.3.3.1, 2.3.3.5). Catalysed by citrate synthase: SG34_009230; 2-methylcitrate synthase: prpC (SG34_002805).
Step 2: Citrate <=> Isocitrate. Citrate <=> cis-Aconitate + H2O (R01325, EC 4.2.1.3). Catalysed by aconitate hydratase 2 / 2-methylisocitrate dehydratase: acnB (SG34_003760). Then: Isocitrate <=> cis-Aconitate + H2O (R01900, EC 4.2.1.3). Catalysed by aconitate hydratase 2 / 2-methylisocitrate dehydratase: acnB. Alternatively: Citrate <=> Isocitrate (R01324, EC 4.2.1.3). Catalysed by aconitate hydratase 2 / 2-methylisocitrate dehydratase: acnB.
Step 3: Isocitrate <=> 2-Oxoglutarate. Isocitrate + NADP+ <=> Oxalosuccinate + NADPH + H+ (R01899, EC 1.1.1.42). Catalysed by isocitrate dehydrogenase: icd (SG34_015530), SG34_015535. Then: Oxalosuccinate <=> 2-Oxoglutarate + CO2 (R00268, EC 1.1.1.42). Catalysed by isocitrate dehydrogenase: icd, SG34_015535. Alternatively: Isocitrate + NADP+ <=> 2-Oxoglutarate + CO2 + NADPH + H+ (R00267, EC 1.1.1.42). Catalysed by isocitrate dehydrogenase: icd, SG34_015535. Alternatively: Isocitrate + NAD+ <=> 2-Oxoglutarate + CO2 + NADH + H+ (R00709, EC 1.1.1.41). Catalysed by isocitrate dehydrogenase (NAD+): SG34_008435.
Step 4: 2-Oxoglutarate + Enzyme N6-(lipoyl)lysine => [Dihydrolipoyllysine-residue succinyltransferase] S-succinyldihydrolipoyllysine. 2-Oxoglutarate + Thiamin diphosphate <=> 3-Carboxy-1-hydroxypropyl-ThPP + CO2 (R00621, EC 1.2.4.2). Catalysed by 2-oxoglutarate dehydrogenase E1 component: SG34_009255. Then: 3-Carboxy-1-hydroxypropyl-ThPP + Enzyme N6-(lipoyl)lysine <=> [Dihydrolipoyllysine-residue succinyltransferase] S-succinyldihydrolipoyllysine + Thiamin diphosphate (R03316, EC 1.2.4.2). Catalysed by 2-oxoglutarate dehydrogenase E1 component: SG34_009255. Alternatively: 2-Oxoglutarate + Enzyme N6-(lipoyl)lysine <=> [Dihydrolipoyllysine-residue succinyltransferase] S-succinyldihydrolipoyllysine + CO2 (R01700, EC 1.2.4.2). Catalysed by 2-oxoglutarate dehydrogenase E1 component: SG34_009255.
Step 5: [Dihydrolipoyllysine-residue succinyltransferase] S-succinyldihydrolipoyllysine => Succinyl-CoA + Enzyme N6-(dihydrolipoyl)lysine. Succinyl-CoA + Enzyme N6-(dihydrolipoyl)lysine <=> CoA + [Dihydrolipoyllysine-residue succinyltransferase] S-succinyldihydrolipoyllysine (R02570, EC 2.3.1.61). Catalysed by 2-oxoglutarate dehydrogenase E2 component (dihydrolipoamide succinyltransferase): odhB (SG34_009260).
Step 6: Enzyme N6-(dihydrolipoyl)lysine <=> Enzyme N6-(lipoyl)lysine. Enzyme N6-(dihydrolipoyl)lysine + NAD+ <=> Enzyme N6-(lipoyl)lysine + NADH + H+ (R07618, EC 1.8.1.4). Catalysed by dihydrolipoyl dehydrogenase: lpdA (SG34_003750), SG34_020770.
Step 7: Succinyl-CoA <=> Succinate. ATP + Succinate + CoA <=> ADP + Orthophosphate + Succinyl-CoA (R00405, EC 6.2.1.5). Catalysed by succinyl-CoA synthetase alpha subunit: sucD (SG34_009270); succinyl-CoA synthetase beta subunit: sucC (SG34_009265).
Step 8: Succinate <=> Fumarate. Quinone + Succinate <=> Hydroquinone + Fumarate (R02164, EC 1.3.5.1). Catalysed by succinate dehydrogenase flavoprotein subunit: sdhA (SG34_009245); succinate dehydrogenase iron-sulfur subunit: SG34_009250; succinate dehydrogenase cytochrome b subunit: sdhC (SG34_009235); succinate dehydrogenase membrane anchor subunit: sdhD (SG34_009240).
Step 9: Fumarate <=> (S)-Malate. (S)-Malate <=> Fumarate + H2O (R01082, EC 4.2.1.2). Catalysed by fumarate hydratase, class I: SG34_010775; fumarate hydratase, class II: fumC (SG34_010930).
Step 10: (S)-Malate <=> Oxaloacetate. (S)-Malate + NAD+ <=> Oxaloacetate + NADH + H+ (R00342, EC 1.1.1.37). Catalysed by malate dehydrogenase: mdh (SG34_026975).

[Reaction sequence 4 (genes listed for only part of it)]
Step 1: GTP <=> Formamidopyrimidine nucleoside triphosphate. GTP + H2O <=> Formamidopyrimidine nucleoside triphosphate (R00428, EC 3.5.4.16). Catalysed by GTP cyclohydrolase IB: SG34_027270.
Step 2: Formamidopyrimidine nucleoside triphosphate <=> 2,5-Diaminopyrimidine nucleoside triphosphate. Formamidopyrimidine nucleoside triphosphate + H2O <=> 2,5-Diaminopyrimidine nucleoside triphosphate + Formate (R05046, EC 3.5.4.16). Catalysed by GTP cyclohydrolase IB: SG34_027270.
Step 3: 2,5-Diaminopyrimidine nucleoside triphosphate <=> 2,5-Diamino-6-(5'-triphosphoryl-3',4'-trihydroxy-2'-oxopentyl)-amino-4-oxopyrimidine (R05048, EC 3.5.4.16). Catalysed by GTP cyclohydrolase IB: SG34_027270.
Step 4: 2,5-Diamino-6-(5'-triphosphoryl-3',4'-trihydroxy-2'-oxopentyl)-amino-4-oxopyrimidine <=> 7,8-Dihydroneopterin 3'-triphosphate. 7,8-Dihydroneopterin 3'-triphosphate + H2O <=> 2,5-Diamino-6-(5'-triphosphoryl-3',4'-trihydroxy-2'-oxopentyl)-amino-4-oxopyrimidine (R04639, EC 3.5.4.16). Catalysed by GTP cyclohydrolase IB: SG34_027270.
Step 5: 7,8-Dihydroneopterin 3'-triphosphate <=> Dihydroneopterin phosphate. Reaction R04638. No gene is listed for this step.
Step 6: Dihydroneopterin phosphate <=> 7,8-Dihydroneopterin. Reaction R04621. No gene is listed for this step.
- Alternative to steps 5-6: 7,8-Dihydroneopterin 3'-triphosphate <=> 7,8-Dihydroneopterin. 7,8-Dihydroneopterin 3'-triphosphate + 3 H2O <=> 7,8-Dihydroneopterin + 3 Orthophosphate (R04620, EC 3.1.3.1). Catalysed by alkaline phosphatase: SG34_017205; alkaline phosphatase D: SG34_015580.
Step 7: 7,8-Dihydroneopterin <=> 6-(Hydroxymethyl)-7,8-dihydropterin. 7,8-Dihydroneopterin <=> Glycolaldehyde + 6-(Hydroxymethyl)-7,8-dihydropterin (R03504, EC 4.1.2.25). Catalysed by 7,8-dihydroneopterin aldolase/epimerase/oxygenase: folB (SG34_004495).
Step 8: 6-(Hydroxymethyl)-7,8-dihydropterin <=> 6-Hydroxymethyl-7,8-dihydropterin diphosphate. ATP + 6-(Hydroxymethyl)-7,8-dihydropterin <=> AMP + 6-Hydroxymethyl-7,8-dihydropterin diphosphate (R03503, EC 2.7.6.3). Catalysed by 2-amino-4-hydroxy-6-hydroxymethyldihydropteridine diphosphokinase: folK (SG34_004500), folK (SG34_024560), folK (SG34_024910).
Step 9: From the product of step 7: 6-(Hydroxymethyl)-7,8-dihydropterin <=> Dihydropteroate. 6-(Hydroxymethyl)-7,8-dihydropterin + 4-Aminobenzoate <=> Dihydropteroate + H2O (R03066, EC 2.5.1.15). Catalysed by dihydropteroate synthase: folP (SG34_017740).
Step 10: From the product of step 8: 6-Hydroxymethyl-7,8-dihydropterin diphosphate <=> Dihydropteroate. 6-Hydroxymethyl-7,8-dihydropterin diphosphate + 4-Aminobenzoate <=> Diphosphate + Dihydropteroate (R03067, EC 2.5.1.15). Catalysed by dihydropteroate synthase: folP.
Step 11: Dihydropteroate <=> Dihydrofolate. ATP + Dihydropteroate + L-Glutamate <=> ADP + Orthophosphate + Dihydrofolate (R02237, EC 6.3.2.12, 6.3.2.17). Catalysed by dihydrofolate synthase / folylpolyglutamate synthase: folC (SG34_019595).
Step 12: Dihydrofolate <=> Tetrahydrofolate. Tetrahydrofolate + NAD+ <=> Dihydrofolate + NADH + H+ (R00936, EC 1.5.1.3). Catalysed by dihydrofolate reductase: folA (SG34_026950). Alternatively: Tetrahydrofolate + NADP+ <=> Dihydrofolate + NADPH + H+ (R00939, EC 1.5.1.3). Catalysed by dihydrofolate reductase: folA.

[Reaction sequence 5]
Step 1: beta-D-Glucose 6-phosphate <=> D-Glucono-1,5-lactone 6-phosphate. beta-D-Glucose 6-phosphate + NADP+ <=> D-Glucono-1,5-lactone 6-phosphate + NADPH + H+ (R02736, EC 1.1.1.363, 1.1.1.49). Catalysed by glucose-6-phosphate 1-dehydrogenase: zwf (SG34_016665). Alternatively: beta-D-Glucose 6-phosphate + NAD+ <=> D-Glucono-1,5-lactone 6-phosphate + NADH + H+ (R10907, EC 1.1.1.363). Catalysed by glucose-6-phosphate 1-dehydrogenase: zwf.
Step 2: D-Glucono-1,5-lactone 6-phosphate <=> 6-Phospho-D-gluconate. D-Glucono-1,5-lactone 6-phosphate + H2O <=> 6-Phospho-D-gluconate (R02035, EC 3.1.1.31). Catalysed by 6-phosphogluconolactonase: pgl (SG34_016660).
Step 3: 6-Phospho-D-gluconate <=> D-Ribulose 5-phosphate. 6-Phospho-D-gluconate + NADP+ <=> D-Ribulose 5-phosphate + CO2 + NADPH + H+ (R01528, EC 1.1.1.44). Catalysed by 6-phosphogluconate dehydrogenase: gndA (SG34_016635). Alternatively: 6-Phospho-D-gluconate + NAD+ <=> D-Ribulose 5-phosphate + CO2 + NADH + H+ (R10221, EC 1.1.1.343). Catalysed by 6-phosphogluconate dehydrogenase: gndA.
Step 4: D-Ribulose 5-phosphate <=> D-Xylulose 5-phosphate (R01529, EC 5.1.3.1). Catalysed by ribulose-phosphate 3-epimerase: rpe (SG34_026075).
Step 5: From the product of step 3: D-Ribulose 5-phosphate <=> D-Ribose 5-phosphate. D-Ribose 5-phosphate <=> D-Ribulose 5-phosphate (R01056, EC 5.3.1.6). Catalysed by ribose 5-phosphate isomerase A: rpiA (SG34_021505).
Step 6: D-Ribose 5-phosphate + D-Xylulose 5-phosphate <=> Sedoheptulose 7-phosphate + D-Glyceraldehyde 3-phosphate. Sedoheptulose 7-phosphate + D-Glyceraldehyde 3-phosphate <=> D-Ribose 5-phosphate + D-Xylulose 5-phosphate (R01641, EC 2.2.1.1). Catalysed by transketolase: tkt (SG34_022095), SG34_031395, SG34_031400.
Step 7: Sedoheptulose 7-phosphate + D-Glyceraldehyde 3-phosphate <=> D-Erythrose 4-phosphate + D-Fructose 6-phosphate (R08575, EC 2.2.1.2). Catalysed by transaldolase: tal (SG34_005330).
Step 8: D-Erythrose 4-phosphate + D-Xylulose 5-phosphate <=> D-Fructose 6-phosphate + D-Glyceraldehyde 3-phosphate. D-Fructose 6-phosphate + D-Glyceraldehyde 3-phosphate <=> D-Erythrose 4-phosphate + D-Xylulose 5-phosphate (R01067, EC 2.2.1.1). Catalysed by transketolase: tkt, SG34_031395, SG34_031400.
Step 9: D-Fructose 6-phosphate <=> alpha-D-Glucose 6-phosphate. alpha-D-Glucose 6-phosphate <=> D-Fructose 6-phosphate (R13199, EC 5.3.1.9). Catalysed by glucose-6-phosphate isomerase: pgi (SG34_002360), pgi (SG34_002925), pgi (SG34_010140), pgi (SG34_021480).
Step 10: alpha-D-Glucose 6-phosphate <=> beta-D-Glucose 6-phosphate (R02739, EC 5.1.3.15, 5.3.1.9). Catalysed by glucose-6-phosphate 1-epimerase: SG34_022530; glucose-6-phosphate isomerase: pgi.

This pathway is Metabolic pathways - Thalassomonas viridans.
KEGG pathway tvd01100
Class: Pathway map
